Cardiolipin Biosynthesis CL(18:1(9Z)/18:4(6Z,9Z,12Z,15Z)/14:0/20:4(5Z,8Z,11Z,14Z)) (SMP0653384)

Organism: Rattus norvegicus
Category: Metabolite Pathway / Metabolic
Propagated by homology from SMP0214954

Description
Cardiolipin (CL) is an important component of the inner mitochondrial membrane where it constitutes about 20% of the total lipid composition. It is essential for the optimal function of numerous enzymes that are involved in mitochondrial energy metabolism (Wikipedia). Cardiolipin biosynthesis occurs mainly in the mitochondria, but there also exists an alternative synthesis route for CDP-diacylglycerol that takes place in the endoplasmic reticulum. This second route may supplement this pathway. All membrane-localized enzymes are coloured dark green in the image. First, dihydroxyacetone phosphate (or glycerone phosphate) from glycolysis is used by the cytosolic enzyme glycerol-3-phosphate dehydrogenase [NAD(+)] to synthesize sn-glycerol 3-phosphate. Second, the mitochondrial outer membrane enzyme glycerol-3-phosphate acyltransferase esterifies an acyl-group to the sn-1 position of sn-glycerol 3-phosphate to form 1-acyl-sn-glycerol 3-phosphate (lysophosphatidic acid or LPA). Third, the enzyme 1-acyl-sn-glycerol-3-phosphate acyltransferase converts LPA into phosphatidic acid (PA or 1,2-diacyl-sn-glycerol 3-phosphate) by esterifying an acyl-group to the sn-2 position of the glycerol backbone. PA is then transferred to the inner mitochondrial membrane to continue cardiolipin synthesis. Fourth, magnesium-dependent phosphatidate cytidylyltransferase catalyzes the conversion of PA into CDP-diacylglycerol. Fifth, CDP-diacylglycerol--glycerol-3-phosphate 3-phosphatidyltransferase synthesizes phosphatidylglycerophosphate (PGP). Sixth, phosphatidylglycerophosphatase and protein-tyrosine phosphatase dephosphorylates PGP to form phosphatidylglycerol (PG). Last, cardiolipin synthase catalyzes the synthesis of cardiolipin by transferring a phosphatidyl group from a second CDP-diacylglycerol to PG. It requires a divalent metal cation cofactor.

References
PMID 15057822, PMID 22673903, PMID 15489334, PMID 15632090